Fatty acid biosynthesis in Listeria monocytogenes serotype 4b str. 81-0592
Subsystem of 1196160.3 (emmamglass/PATHGENN), a genome-scale metabolic model of Listeria monocytogenes serotype 4b str. 81-0592. It holds 39 reactions and 20 genes.
The model file names no subsystems; reactions are grouped by the subsystem or pathway that their identifiers have in BiGG, VMH, KEGG or MetaCyc, so a group may be only a fragment of its pathway.
Identifiers like lmf:LMOf2365_0830 are KEGG genes, often of other species, which seem to stand in for this genome's matching genes.

1. C-acyltransferase(decarboxylating, oxoacyl- and enoyl-reducing), EC 1.3.1.9, 2.3.1.86
   Myristoyl-ACP + NAD <=> (2E)-Tetradecenoyl-[acp] + NADH + 2 H+  (cytosol)
   Genes: lmf:LMOf2365_0830 or lmoe:BN418_1176 or bcir:C2I06_01495

2. C-acyltransferase(decarboxylating, oxoacyl- and enoyl-reducing and, EC 1.3.1.10, 2.3.1.85
   NADP + Myristoyl-ACP <=> NADPH + 2 H+ + (2E)-Tetradecenoyl-[acp]  (cytosol)
   Genes: lmoe:BN418_1176 or lmf:LMOf2365_1712

3. Fatty-Acid Synthase, EC 2.3.1.85, 2.3.1.86, 4.2.1.59
   HMA <=> H2O + (2E)-Tetradecenoyl-[acp]  (cytosol)
   Genes: lmo:lmo2524

4. Acyl-Coenzyme A Ligase, EC 6.2.1.3
   Palmitate + ATP + CoA => Palmitoyl-CoA + PPi + AMP + H+  (cytosol)
   Genes: bgm:CAL15_20670 or pchi:PC41400_07750 or ipo:Ilyop_2170

5. ACCOACr, EC 6.4.1.2
   H2CO3 + ATP + Acetyl-CoA => Malonyl-CoA + ADP + Phosphate + H+  (cytosol)
   Genes: lmf:LMOf2365_1595 or lmf:LMOf2365_1594 or lmf:LMOf2365_1374 or lmf:LMOf2365_1373

6. FabD, EC 2.3.1.39, 2.3.1.85, 2.3.1.86
   H+ + Malonyl-CoA + ACP <=> CoA + Malonyl-acyl-carrierprotein-  (cytosol)
   Genes: lmf:LMOf2365_1836

7. 3-oxo-hexanoyl-[acyl-carrier protein] synthase, EC 2.3.1.179, 2.3.1.180, 2.3.1.41
   Malonyl-acyl-carrierprotein- + Butyryl-ACP <=> CO2 + 3-Oxohexanoyl-[acp] + ACP  (cytosol)
   Genes: lmf:LMOf2365_2234

8. 3-Hydroxyhexanoyl-[Acyl-Carrier Protein] Reductase, EC 1.1.1.100, 2.3.1.85, 2.3.1.86
   D-3-Hydroxyhexanoyl-[acp] + NADP <=> 3-Oxohexanoyl-[acp] + NADPH  (cytosol)
   Genes: lmn:LM5578_2009 or euu:ADJ67_02985 or msa:Mycsm_05052 or lmf:LMOf2365_2806 or spoa:EQM13_17665 or lmf:LMOf2365_1413

9. 3-oxoacyl-[acyl-carrier-protein] synthase, EC 2.3.1.179, 2.3.1.180, 2.3.1.41
   Myristoyl-ACP + Malonyl-acyl-carrierprotein- <=> CO2 + 3-oxohexadecanoyl-acp + ACP  (cytosol)
   Genes: lmf:LMOf2365_2234

10. (3R)-3-Hydroxypalmitoyl-[acyl-carrier-protein]:NADP+ oxidoreductase, EC 1.1.1.100, 2.3.1.85, 2.3.1.86
   R-3-hydroxypalmitoyl-acyl-carrierprotein- + NADP + 2 H+ <=> 3-oxohexadecanoyl-acp + NADPH  (cytosol)
   Genes: lmn:LM5578_2009 or euu:ADJ67_02985 or msa:Mycsm_05052 or lmf:LMOf2365_2806 or spoa:EQM13_17665 or lmf:LMOf2365_1413

11. 3-oxo-decanoyl-[acyl-carrier protein] synthase, EC 2.3.1.179, 2.3.1.180, 2.3.1.41
   Octanoyl-ACP + Malonyl-acyl-carrierprotein- <=> CO2 + 3-oxodecanoyl-acp + ACP  (cytosol)
   Genes: lmf:LMOf2365_2234

12. (3R)-3-Hydroxydecanoyl-[acyl-carrier-protein]:NADP+ oxidoreductase, EC 1.1.1.100, 2.3.1.85, 2.3.1.86
   (R)-3-Hydroxydecanoyl-[acyl-carrier protein] + NADP <=> 3-oxodecanoyl-acp + NADPH + H+  (cytosol)
   Genes: lmn:LM5578_2009 or euu:ADJ67_02985 or msa:Mycsm_05052 or lmf:LMOf2365_2806 or spoa:EQM13_17665 or lmf:LMOf2365_1413

13. Beta-Ketoacyl-Acp Synthetase, EC 2.3.1.179, 2.3.1.180, 2.3.1.41
   Dodecanoyl-ACP + Malonyl-acyl-carrierprotein- <=> CO2 + 3-oxotetradecanoyl-acp + ACP  (cytosol)
   Genes: lmf:LMOf2365_2234

14. 3-Oxo-Meristoyl-[Acyl-Carrier Protein] Reductase, EC 1.1.1.100, 2.3.1.85, 2.3.1.86
   HMA + NADP <=> 3-oxotetradecanoyl-acp + NADPH  (cytosol)
   Genes: lmn:LM5578_2009 or euu:ADJ67_02985 or msa:Mycsm_05052 or lmf:LMOf2365_2806 or spoa:EQM13_17665 or lmf:LMOf2365_1413

15. 3-oxo-octanoyl-[acyl-carrier protein] synthase, EC 2.3.1.179, 2.3.1.180, 2.3.1.41
   H+ + Hexanoyl-ACP + Malonyl-acyl-carrierprotein- <=> CO2 + 3-oxooctanoyl-acp + ACP  (cytosol)
   Genes: lmf:LMOf2365_2234

16. (3R)-3-Hydroxyoctanoyl-[acyl-carrier-protein]:NADP+ oxidoreductase, EC 1.1.1.100, 2.3.1.85, 2.3.1.86
   (R)-3-Hydroxyoctanoyl-[acyl-carrier protein] + NADP <=> 3-oxooctanoyl-acp + NADPH + H+  (cytosol)
   Genes: lmn:LM5578_2009 or euu:ADJ67_02985 or msa:Mycsm_05052 or lmf:LMOf2365_2806 or spoa:EQM13_17665 or lmf:LMOf2365_1413

17. Acetoacetyl-[Acyl-Carrier Protein] Synthase, EC 2.3.1.179, 2.3.1.180, 2.3.1.41
   Acetyl-ACP + Malonyl-acyl-carrierprotein- <=> CO2 + Acetoacetyl-ACP + ACP  (cytosol)
   Genes: lmf:LMOf2365_2234

18. (3R)-3-Hydroxybutanoyl-[acyl-carrier protein]:NADP+ oxidoreductase, EC 1.1.1.100, 2.3.1.85, 2.3.1.86
   (R)-3-Hydroxybutanoyl-[acyl-carrier protein] + NADP <=> Acetoacetyl-ACP + NADPH  (cytosol)
   Genes: lmn:LM5578_2009 or euu:ADJ67_02985 or msa:Mycsm_05052 or lmf:LMOf2365_2806 or spoa:EQM13_17665 or lmf:LMOf2365_1413

19. 3-oxo-dodecanoyl-[acyl-carrier protein] synthase, EC 2.3.1.179, 2.3.1.180, 2.3.1.41
   Decanoyl-ACP + Malonyl-acyl-carrierprotein- <=> CO2 + 3-oxododecanoyl-acp + ACP  (cytosol)
   Genes: lmf:LMOf2365_2234

20. 3-Oxo-Dodecanoyl-[Acyl-Carrier Protein] Reductase, EC 1.1.1.100, 2.3.1.85, 2.3.1.86
   D-3-Hydroxydodecanoyl-[acp] + NADP <=> 3-oxododecanoyl-acp + NADPH  (cytosol)
   Genes: lmn:LM5578_2009 or euu:ADJ67_02985 or msa:Mycsm_05052 or lmf:LMOf2365_2806 or spoa:EQM13_17665 or lmf:LMOf2365_1413

21. 3-Oxoacyl-[Acyl-Carrier-Protein] Synthase Homolog, EC 2.3.1.-, 2.3.1.179, 2.3.1.41
   H+ + hexadecanoyl-acp + Malonyl-acyl-carrierprotein- <=> 3-Oxostearoyl-[acp] + CO2 + ACP  (cytosol)
   Genes: lmf:LMOf2365_2234

22. Fatty-Acid Synthase, EC 2.3.1.85, 2.3.1.86, 4.2.1.58
   (R)-3-Hydroxyoctanoyl-[acyl-carrier protein] <=> H2O + (2E)-Octenoyl-[acp]  (cytosol)
   Genes: lmo:lmo2524

23. Trans Oct-2-Enoyl-[Acp] Reductase, EC 1.3.1.9, 2.3.1.86
   Octanoyl-ACP + NAD <=> (2E)-Octenoyl-[acp] + NADH + H+  (cytosol)
   Genes: lmf:LMOf2365_0830 or lmoe:BN418_1176 or bcir:C2I06_01495

24. Enoyl-[Acyl-Carrier-Protein] Reductase (Nadph) (N-C8:0), EC 1.3.1.10, 1.3.1.39, 2.3.1.85
   NADPH + H+ + (2E)-Octenoyl-[acp] <=> NADP + Octanoyl-ACP  (cytosol)
   Genes: lmoe:BN418_1176 or lmf:LMOf2365_1712

25. Fatty-Acid Synthase, EC 2.3.1.85, 2.3.1.86, 4.2.1.58
   D-3-Hydroxyhexanoyl-[acp] <=> H2O + (2E)-Hexenoyl-[acp]  (cytosol)
   Genes: lmo:lmo2524

26. Trans Hex-2-Enoyl-[Acp]-Reductase, EC 1.3.1.9, 2.3.1.86
   Hexanoyl-ACP + NAD <=> (2E)-Hexenoyl-[acp] + NADH + H+  (cytosol)
   Genes: lmf:LMOf2365_0830 or lmoe:BN418_1176 or bcir:C2I06_01495

27. Enoyl-[Acyl-Carrier-Protein] Reductase (Nadph) (N-C6:0), EC 1.3.1.10, 1.3.1.39, 2.3.1.85
   NADPH + H+ + (2E)-Hexenoyl-[acp] <=> NADP + Hexanoyl-ACP  (cytosol)
   Genes: lmoe:BN418_1176 or lmf:LMOf2365_1712

28. Fatty-Acid Synthase, EC 2.3.1.85, 2.3.1.86, 4.2.1.58
   (R)-3-Hydroxydecanoyl-[acyl-carrier protein] <=> H2O + H+ + (2E)-Decenoyl-[acp]  (cytosol)
   Genes: lmo:lmo2524

29. 2enoyl-acp reductase (c10:0), EC 1.3.1.9, 2.3.1.86
   Decanoyl-ACP + NAD <=> (2E)-Decenoyl-[acp] + NADH + 2 H+  (cytosol)
   Genes: lmf:LMOf2365_0830 or lmoe:BN418_1176 or bcir:C2I06_01495

30. Enoyl-[Acyl-Carrier-Protein] Reductase (Nadph) (N-C10:0), EC 1.3.1.10, 2.3.1.85
   NADPH + 2 H+ + (2E)-Decenoyl-[acp] <=> NADP + Decanoyl-ACP  (cytosol)
   Genes: lmoe:BN418_1176 or lmf:LMOf2365_1712

31. Crotonoyl-[Acyl-Carrier-Protein] Hydratase, EC 4.2.1.58
   (R)-3-Hydroxybutanoyl-[acyl-carrier protein] <=> H2O + But-2-enoyl-[acyl-carrier protein]  (cytosol)
   Genes: lmo:lmo2524

32. 2enoyl-acp reductase (c4:0), EC 1.3.1.9, 2.3.1.86
   NAD + Butyryl-ACP <=> NADH + But-2-enoyl-[acyl-carrier protein] + 2 H+  (cytosol)
   Genes: lmf:LMOf2365_0830 or lmoe:BN418_1176 or bcir:C2I06_01495

33. Enoyl-[Acyl-Carrier-Protein] Reductase (Nadph) (N-C4:0), EC 1.3.1.10
   NADPH + 2 H+ + But-2-enoyl-[acyl-carrier protein] <=> NADP + Butyryl-ACP  (cytosol)
   Genes: lmoe:BN418_1176 or lmf:LMOf2365_1712

34. Fatty-Acid Synthase, EC 2.3.1.85, 2.3.1.86, 4.2.1.58
   D-3-Hydroxydodecanoyl-[acp] <=> H2O + (2E)-Dodecenoyl-[acp]  (cytosol)
   Genes: lmo:lmo2524

35. Trans Dodec-2-Enoyl-[Acp] Reductase, EC 1.3.1.9, 2.3.1.86
   Dodecanoyl-ACP + NAD <=> (2E)-Dodecenoyl-[acp] + NADH + 2 H+  (cytosol)
   Genes: lmf:LMOf2365_0830 or lmoe:BN418_1176 or bcir:C2I06_01495

36. Enoyl-[Acyl-Carrier-Protein] Reductase (Nadph) (N-C12:0), EC 1.3.1.10, 1.3.1.39, 2.3.1.85
   NADPH + 2 H+ + (2E)-Dodecenoyl-[acp] <=> NADP + Dodecanoyl-ACP  (cytosol)
   Genes: lmoe:BN418_1176 or lmf:LMOf2365_1712

37. Fatty-Acid Synthase, EC 2.3.1.85, 2.3.1.86, 4.2.1.61
   2 H+ + R-3-hydroxypalmitoyl-acyl-carrierprotein- <=> H2O + (2E)-Hexadecenoyl-[acp]  (cytosol)
   Genes: lmo:lmo2524

38. 2enoyl-acp reductase (c16:0), EC 1.3.1.9, 2.3.1.86
   hexadecanoyl-acp + NAD <=> (2E)-Hexadecenoyl-[acp] + NADH + H+  (cytosol)
   Genes: lmf:LMOf2365_0830 or lmoe:BN418_1176 or bcir:C2I06_01495

39. Hexadecanoyl-[Acyl-Carrier Protein:Malonyl-Coa, EC 1.3.1.10, 2.3.1.85
   NADPH + H+ + (2E)-Hexadecenoyl-[acp] <=> NADP + hexadecanoyl-acp  (cytosol)
   Genes: lmoe:BN418_1176 or lmf:LMOf2365_1712